iECED1_1282 (pascalaldo/bigg_models_data): Nucleotide Salvage Pathway
Organism: an organism or community that the file does not name
141 reactions and 84 genes.
The model file names no subsystems; reactions are grouped by the subsystem or pathway that their identifiers have in BiGG, VMH, KEGG or MetaCyc, so a group may be only a fragment of its pathway.

1. 2',3'-cyclic-nucleotide phosphodiesterase (UMP) (periplasm), EC 3.1.4.16
   2',3'-Cyclic UMP + H2O → 3'-UMP + H+  (periplasm)
   Genes: ECED1_5072

2. 3'-nucleotidase (UMP) (periplasm), EC 3.1.3.6
   3'-UMP + H2O → Phosphate + Uridine  (periplasm)
   Genes: ECED1_5072

3. 2',3'-cyclic-nucleotide phosphodiesterase (CMP) (periplasm), EC 3.1.4.16
   2',3'-Cyclic CMP + H2O → 3'-cmp + H+  (periplasm)
   Genes: ECED1_5072

4. 3'-nucleotidase (CMP) (periplasm), EC 3.1.3.6
   3'-cmp + H2O → Cytidine + Phosphate  (periplasm)
   Genes: ECED1_5072

5. 2',3'-cyclic-nucleotide phosphodiesterase (AMP) (periplasm), EC 3.1.4.16
   2',3'-Cyclic AMP + H2O → 3'-AMP + H+  (periplasm)
   Genes: ECED1_5072

6. 3'-nucleotidase (AMP) (periplasm), EC 3.1.3.6
   3'-AMP + H2O → Adenosine + Phosphate  (periplasm)
   Genes: ECED1_5072

7. 2',3'-cyclic-nucleotide phosphodiesterase (GMP) (periplasm), EC 3.1.4.16
   2',3'-Cyclic GMP + H2O → 3'-GMP + H+  (periplasm)
   Genes: ECED1_5072

8. 3'-nucleotidase (GMP) (periplasm), EC 3.1.3.6
   3'-GMP + H2O → Guanosine + Phosphate  (periplasm)
   Genes: ECED1_5072

9. adenylate kinase, EC 2.7.4.3
   AMP + ATP ⇌ 2 ADP  (cytosol)
   Genes: ECED1_0497

10. adentylate kinase (GTP), EC 2.7.4.10, 2.7.4.4
   AMP + GTP ⇌ ADP + GDP  (cytosol)
   Genes: ECED1_0497

11. adenylate cyclase, EC 4.6.1.1
   ATP → cAMP + Diphosphate  (cytosol)
   Genes: ECED1_4491

12. 3',5'-cyclic-nucleotide phosphodiesterase, EC 3.1.4.17, 3.1.4.53
   cAMP + H2O → AMP + H+  (cytosol)
   Genes: ECED1_1635

13. ADPribose diphosphatase, EC 3.6.1.13
   ADPribose + H2O → AMP + 2 H+ + alpha-D-Ribose 5-phosphate  (cytosol)
   Genes: ECED1_4056 or ECED1_3700

14. AMP nucleosidase, EC 3.2.2.4
   AMP + H2O → Adenine + alpha-D-Ribose 5-phosphate  (cytosol)
   Genes: ECED1_2288

15. adenine deaminase, EC 3.5.4.2
   Adenine + H2O + H+ → Hypoxanthine + Ammonium  (cytosol)
   Genes: ECED1_4360

16. hypoxanthine dehydrogenase, EC 1.17.1.4
   H2O + Hypoxanthine + NAD+ → H+ + NADH + Xanthine  (cytosol)
   Genes: ECED1_3326 and ECED1_3327 and ECED1_3328

17. purine-nucleoside phosphorylase (Xanthosine), EC 2.4.2.-, 2.4.2.1
   Phosphate + Xanthosine ⇌ alpha-D-Ribose 1-phosphate + Xanthine  (cytosol)
   Genes: ECED1_2850

18. purine-nucleoside phosphorylase (Adenosine), EC 2.4.2.1
   Adenosine + Phosphate ⇌ Adenine + alpha-D-Ribose 1-phosphate  (cytosol)
   Genes: ECED1_5255

19. adenine phosphoribosyltransferase, EC 2.4.2.7, 2.4.2.8
   Adenine + 5-Phospho-alpha-D-ribose 1-diphosphate → AMP + Diphosphate  (cytosol)
   Genes: ECED1_0492

20. purine-nucleoside phosphorylase (Deoxyadenosine), EC 2.4.2.1
   Deoxyadenosine + Phosphate ⇌ 2-Deoxy-D-ribose 1-phosphate + Adenine  (cytosol)
   Genes: ECED1_5255

21. deoxyuridine phosphorylase, EC 2.4.2.1, 2.4.2.2, 2.4.2.3
   Deoxyuridine + Phosphate ⇌ 2-Deoxy-D-ribose 1-phosphate + Uracil  (cytosol)
   Genes: ECED1_5253 or ECED1_5255

22. purine-nucleoside phosphorylase (Deoxyguanosine), EC 2.4.2.1, 2.4.2.4
   Deoxyguanosine + Phosphate ⇌ 2-Deoxy-D-ribose 1-phosphate + Guanine  (cytosol)
   Genes: ECED1_2850 or ECED1_5255

23. purine-nucleoside phosphorylase (Deoxyinosine), EC 2.4.2.1, 2.4.2.4
   Deoxyinosine + Phosphate ⇌ 2-Deoxy-D-ribose 1-phosphate + Hypoxanthine  (cytosol)
   Genes: ECED1_2850 or ECED1_5255

24. thymidine phosphorylase, EC 2.4.2.2, 2.4.2.4
   Phosphate + Thymidine ⇌ 2-Deoxy-D-ribose 1-phosphate + Thymine  (cytosol)
   Genes: ECED1_5253

25. hypoxanthine phosphoribosyltransferase (Hypoxanthine), EC 2.4.2.8
   Hypoxanthine + 5-Phospho-alpha-D-ribose 1-diphosphate → IMP + Diphosphate  (cytosol)
   Genes: ECED1_0272 or ECED1_0129

26. 5'-nucleotidase (IMP), EC 3.1.3.5, 3.1.3.99
   H2O + IMP → Inosine + Phosphate  (cytosol)
   Genes: ECED1_3200

27. Inosine hydrolase, EC 3.2.2.1, 3.2.2.2, 3.2.2.8
   H2O + Inosine → Hypoxanthine + D-Ribose  (cytosol)
   Genes: ECED1_0027

28. purine-nucleoside phosphorylase (Inosine), EC 2.4.2.1, 2.4.2.15
   Inosine + Phosphate ⇌ Hypoxanthine + alpha-D-Ribose 1-phosphate  (cytosol)
   Genes: ECED1_2850 or ECED1_5255

29. purine-nucleoside phosphorylase (Guanosine), EC 2.4.2.1, 2.4.2.15
   Guanosine + Phosphate ⇌ Guanine + alpha-D-Ribose 1-phosphate  (cytosol)
   Genes: ECED1_2850 or ECED1_5255

30. guanine deaminase, EC 3.5.4.3
   Guanine + H2O + H+ → Ammonium + Xanthine  (cytosol)
   Genes: ECED1_3343

31. xanthine dehydrogenase, EC 1.17.1.4
   H2O + NAD+ + Xanthine → H+ + NADH + Urate  (cytosol)
   Genes: ECED1_3326 and ECED1_3327 and ECED1_3328

32. xanthine phosphoribosyltransferase, EC 2.4.2.22, 2.4.2.8
   5-Phospho-alpha-D-ribose 1-diphosphate + Xanthine → Diphosphate + Xanthosine 5'-phosphate  (cytosol)
   Genes: ECED1_0272

33. 5'-nucleotidase (XMP), EC 3.1.3.5
   H2O + Xanthosine 5'-phosphate → Phosphate + Xanthosine  (cytosol)
   Genes: ECED1_3200

34. Xanthosine hydrolase, EC 3.2.2.1
   H2O + Xanthosine → D-Ribose + Xanthine  (cytosol)
   Genes: ECED1_0027

35. guanine phosphoribosyltransferase, EC 2.4.2.22, 2.4.2.7, 2.4.2.8
   Guanine + 5-Phospho-alpha-D-ribose 1-diphosphate → GMP + Diphosphate  (cytosol)
   Genes: ECED1_0272 or ECED1_0129

36. guanylate kinase (GMP:ATP), EC 2.7.4.8
   ATP + GMP ⇌ ADP + GDP  (cytosol)
   Genes: ECED1_4332

37. 5'-nucleotidase (GMP), EC 3.1.3.5
   GMP + H2O → Guanosine + Phosphate  (cytosol)
   Genes: ECED1_3200

38. guanosine kinase, EC 2.7.1.73
   ATP + Guanosine → ADP + GMP + H+  (cytosol)
   Genes: ECED1_0500

39. pyrimidine-nucleoside phosphorylase (uracil), EC 2.4.2.2, 2.4.2.3
   Phosphate + Uridine ⇌ alpha-D-Ribose 1-phosphate + Uracil  (cytosol)
   Genes: ECED1_4528

40. dihydrouracil dehydrogenase (NAD), EC 1.3.1.1
   5,6-dihydrouracil + NAD+ ⇌ H+ + NADH + Uracil  (cytosol)
   Genes: ECED1_2594 and ECED1_2593

41. pyrimidine oxygenase
   H+ + NADH + O2 + Uracil → NAD+ + Ureidoacrylate peracid  (cytosol)
   Genes: ECED1_1168 and ECED1_1163

42. peroxyureidoacrylate hydrolase, EC 3.5.1.110
   H2O + Ureidoacrylate peracid → Carbamate + H+ + Peroxyaminoacrylate  (cytosol)
   Genes: ECED1_1167

43. carbamate deaminase, EC 3.5.1.110, 4.2.1.104
   Carbamate + 2 H+ → CO2 + Ammonium  (cytosol)
   Genes: none (spontaneous)

44. peroxyaminoacrylate reductase
   NADH + Peroxyaminoacrylate → 3-Aminoacrylate + H2O + NAD+  (cytosol)
   Genes: ECED1_1166

45. 3-aminoacrylate hydrolase, EC 3.5.1.-
   3-Aminoacrylate + H2O + H+ → Malonate semialdehyde + Ammonium  (cytosol)
   Genes: ECED1_1165

46. malonic semialdehyde reductase, EC 1.1.1.-, 1.1.1.298
   H+ + Malonate semialdehyde + NADPH → 3-Hydroxypropanoate + NADP+  (cytosol)
   Genes: ECED1_1164 or ECED1_1667

47. uracil phosphoribosyltransferase, EC 2.4.2.9
   5-Phospho-alpha-D-ribose 1-diphosphate + Uracil → Diphosphate + UMP  (cytosol)
   Genes: ECED1_2921

48. 5'-nucleotidase (UMP), EC 3.1.3.5
   H2O + UMP → Phosphate + Uridine  (cytosol)
   Genes: ECED1_3200 or ECED1_5244

49. uridine kinase (GTP:Uridine), EC 2.7.1.48
   GTP + Uridine → GDP + H+ + UMP  (cytosol)
   Genes: ECED1_2412

50. UMP kinase, EC 2.7.4.14, 2.7.4.22, 2.7.4.4
   ATP + UMP ⇌ ADP + UDP  (cytosol)
   Genes: ECED1_0937 or ECED1_0177

51. insosine kinase, EC 2.7.1.73
   ATP + Inosine → ADP + H+ + IMP  (cytosol)
   Genes: ECED1_0500

52. Ap4A synthetase, EC 2.7.7
   2 ATP + H+ → P1,P4-Bis(5'-adenosyl) tetraphosphate + Diphosphate  (cytosol)
   Genes: ECED1_3349

53. Ap4A hydrolase, EC 3.6.1.41
   P1,P4-Bis(5'-adenosyl) tetraphosphate + H2O → 2 ADP + 2 H+  (cytosol)
   Genes: ECED1_0050

54. Ap5A hydrolase, EC 3.6.1.61
   P1,P5-Bis(5'-adenosyl) pentaphosphate + H2O → ADP + ATP + 2 H+  (cytosol)
   Genes: ECED1_0050

55. ATP amine hydrolysis (spontaneous), EC 3.5.4.17, 3.5.4.18
   ATP + H2O + H+ → ITP + Ammonium  (cytosol)
   Genes: none (spontaneous)

56. adentylate kinase (ITP)
   AMP + ITP ⇌ ADP + IDP  (cytosol)
   Genes: ECED1_0497

57. nucleoside-triphosphatase (ITP), EC 3.6.1, 3.6.1.5
   H2O + ITP → H+ + IDP + Phosphate  (cytosol)
   Genes: ECED1_4948 or ECED1_5267

58. Nucleoside triphosphate pyrophosphorylase (itp), EC 3.6.1.-, 3.6.1.8, 3.6.1.9
   H2O + ITP → H+ + IMP + Diphosphate  (cytosol)
   Genes: ECED1_3417

59. CMP nucleosidase, EC 3.2.2.10
   CMP + H2O → Cytosine + alpha-D-Ribose 5-phosphate  (cytosol)

60. Cytosine deaminase, EC 3.5.4.1
   Cytosine + H2O + H+ → Ammonium + Uracil  (cytosol)
   Genes: ECED1_0369

61. cytidylate kinase (CMP), EC 2.7.4.14, 2.7.4.25
   ATP + CMP ⇌ ADP + CDP  (cytosol)
   Genes: ECED1_0937

62. nucleoside-diphosphate kinase (ATP:CDP), EC 2.7.4.6
   ATP + CDP ⇌ ADP + CTP  (cytosol)
   Genes: ECED1_2949 or ECED1_0497

63. nucleoside-triphosphatase (CTP), EC 3.6.1.15, 3.6.1.5
   CTP + H2O → CDP + H+ + Phosphate  (cytosol)
   Genes: ECED1_4948

64. ribonucleoside-diphosphate reductase (CDP), EC 1.17.4.1
   CDP + Reduced thioredoxin → dCDP + H2O + Oxidized thioredoxin  (cytosol)
   Genes: ((ECED1_2700 and ECED1_2701) and ECED1_4466) or ((ECED1_2700 and ECED1_2701) and ECED1_3014)

65. cytidylate kinase (dCMP), EC 2.7.4.13, 2.7.4.14, 2.7.4.25
   ATP + dCMP ⇌ ADP + dCDP  (cytosol)
   Genes: ECED1_0937

66. nucleoside-diphosphate kinase (ATP:dCDP), EC 2.7.4.6
   ATP + dCDP ⇌ ADP + dCTP  (cytosol)
   Genes: ECED1_0497 or ECED1_2949

67. dCTP deaminase, EC 3.5.4.13
   dCTP + H2O + H+ → dUTP + Ammonium  (cytosol)
   Genes: ECED1_2411

68. dUTP diphosphatase, EC 3.6.1.-, 3.6.1.23, 3.6.1.9
   dUTP + H2O → dUMP + H+ + Diphosphate  (cytosol)
   Genes: ECED1_4324 or ECED1_2717

69. 5'-nucleotidase (dUMP), EC 3.1.3.5, 3.1.3.89
   dUMP + H2O → Deoxyuridine + Phosphate  (cytosol)
   Genes: ECED1_2755 or ECED1_3200 or ECED1_5244

70. deoxyuridine kinase (ATP:Deoxyuridine), EC 2.7.1.145, 2.7.1.21
   ATP + Deoxyuridine → ADP + dUMP + H+  (cytosol)
   Genes: ECED1_1389

71. thymidylate synthase, EC 2.1.1.45
   dUMP + 5,10-Methylenetetrahydrofolate → 7,8-Dihydrofolate + dTMP  (cytosol)
   Genes: ECED1_3283

72. dTMP kinase, EC 2.7.4.12, 2.7.4.13, 2.7.4.9
   ATP + dTMP ⇌ ADP + dTDP  (cytosol)
   Genes: ECED1_1241

73. nucleoside-diphosphate kinase (ATP:dTDP), EC 2.7.4.6
   ATP + dTDP ⇌ ADP + dTTP  (cytosol)
   Genes: ECED1_0497 or ECED1_2949

74. Nucleoside triphosphate pyrophosphorylase (dttp), EC 3.6.1.19, 3.6.1.9
   dTTP + H2O → dTMP + H+ + Diphosphate  (cytosol)
   Genes: ECED1_3234 or ECED1_2717

75. 5'-nucleotidase (dTMP), EC 3.1.3.35, 3.1.3.5, 3.1.3.89
   dTMP + H2O → Phosphate + Thymidine  (cytosol)
   Genes: ECED1_2755 or ECED1_3200 or ECED1_5244

76. thymidine kinase (ATP:thymidine), EC 2.7.1.145, 2.7.1.21
   ATP + Thymidine → ADP + dTMP + H+  (cytosol)
   Genes: ECED1_1389

77. uridylate kinase dUMP, EC 2.7.4.13, 2.7.4.4, 2.7.4.9
   ATP + dUMP ⇌ ADP + dUDP  (cytosol)
   Genes: ECED1_0177

78. nucleoside-diphosphate kinase (ATP:dUDP), EC 2.7.4.6
   ATP + dUDP ⇌ ADP + dUTP  (cytosol)
   Genes: ECED1_2949 or ECED1_0497

79. Nucleoside triphosphate pyrophosphorylase (dctp), EC 3.6.1.12, 3.6.1.65, 3.6.1.9
   dCTP + H2O → dCMP + H+ + Diphosphate  (cytosol)
   Genes: ECED1_3234 or ECED1_2717 or ECED1_1961

80. 5'-nucleotidase (dCMP), EC 3.1.3.5, 3.1.3.89
   dCMP + H2O → Deoxycytidine + Phosphate  (cytosol)
   Genes: ECED1_3200 or ECED1_2755

81. deoxycytidine deaminase, EC 3.5.4.5
   Deoxycytidine + H2O + H+ → Deoxyuridine + Ammonium  (cytosol)
   Genes: ECED1_2590

82. ribonucleoside-diphosphate reductase (CDP) (glutaredoxin)
   CDP + glutaredoxin (reduced) → dCDP + glutaredoxin (oxidized) + H2O  (cytosol)
   Genes: (ECED1_0813 and (ECED1_3130 and ECED1_3131)) or (ECED1_4296 and (ECED1_3130 and ECED1_3131)) or (ECED1_1853 and (ECED1_3130 and ECED1_3131)) or (ECED1_1208 and (ECED1_3130 and ECED1_3131))

83. Nucleoside triphosphate pyrophosphorylase (ctp), EC 3.6.1.65, 3.6.1.8, 3.6.1.9
   CTP + H2O → CMP + H+ + Diphosphate  (cytosol)
   Genes: ECED1_1961 or ECED1_3234

84. ribonucleoside-triphosphate reductase (CTP) (flavodoxin)
   CTP + 2 Flavodoxin reduced + 2 H+ → dCTP + 2 flavodoxin semi oxidized + H2O  (cytosol)
   Genes: (ECED1_0666 and ECED1_4626 and ECED1_5093 and ECED1_5092) or (ECED1_3354 and ECED1_4626 and ECED1_5093 and ECED1_5092) or (ECED1_0666 and ECED1_5093) or (ECED1_3354 and ECED1_5093)

85. Gp4G hydrolase
   P1,P4-Bis(5'-guanosyl) tetraphosphate + H2O → 2 GDP + 2 H+  (cytosol)
   Genes: ECED1_0050

86. GTP amine hydrolysis (spontaneous)
   GTP + H2O + H+ → Ammonium + XTP  (cytosol)
   Genes: none (spontaneous)

87. nucleoside-triphosphatase (XTP), EC 3.6.1
   H2O + XTP → H+ + Phosphate + XDP  (cytosol)
   Genes: ECED1_5267

88. Nucleoside triphosphate pyrophosphorylase (xtp), EC 3.6.1.-, 3.6.1.66
   H2O + XTP → H+ + Diphosphate + Xanthosine 5'-phosphate  (cytosol)
   Genes: ECED1_3417

89. guanylate cyclase, EC 4.6.1.1, 4.6.1.2
   GTP → 3',5'-Cyclic GMP + Diphosphate  (cytosol)

90. 3',5'-cyclic-nucleotide phosphodiesterase, EC 3.1.4.17, 3.1.4.35
   3',5'-Cyclic GMP + H2O → GMP + H+  (cytosol)
   Genes: ECED1_1635

91. nucleoside-diphosphate kinase (ATP:GDP), EC 2.7.4.6
   ATP + GDP ⇌ ADP + GTP  (cytosol)
   Genes: ECED1_0497 or ECED1_2949

92. nucleoside-diphosphate kinase (ATP:UDP), EC 2.7.4.6
   ATP + UDP ⇌ ADP + UTP  (cytosol)
   Genes: ECED1_0497 or ECED1_2949

93. Nucleoside triphosphate pyrophosphorylase (utp), EC 3.6.1.8, 3.6.1.9
   H2O + UTP → H+ + Diphosphate + UMP  (cytosol)
   Genes: ECED1_3234

94. ribonucleoside-triphosphate reductase (UTP) (flavodoxin)
   2 Flavodoxin reduced + 2 H+ + UTP → dUTP + 2 flavodoxin semi oxidized + H2O  (cytosol)
   Genes: (ECED1_0666 and ECED1_4626 and ECED1_5093 and ECED1_5092) or (ECED1_3354 and ECED1_4626 and ECED1_5093 and ECED1_5092) or (ECED1_0666 and ECED1_5093) or (ECED1_3354 and ECED1_5093)

95. nicotinate-nucleotide adenylyltransferase, EC 2.7.7.1, 2.7.7.18
   ATP + H+ + Nicotinate D-ribonucleotide ⇌ Deamino-NAD+ + Diphosphate  (cytosol)
   Genes: ECED1_0636

96. 5'-nucleotidase (XMP), EC 3.1.3.5
   H2O + Xanthosine 5'-phosphate → Phosphate + Xanthosine  (periplasm)
   Genes: ECED1_0504 or ECED1_4780

97. 5'-nucleotidase (IMP), EC 3.1.3.5, 3.1.3.99
   H2O + IMP → Inosine + Phosphate  (periplasm)
   Genes: ECED1_0504 or ECED1_4780

98. 5'-nucleotidase (dIMP) (periplasm)
   dIMP + H2O → Deoxyinosine + Phosphate  (periplasm)
   Genes: ECED1_0504 or ECED1_4780

99. 5'-nucleotidase (dUMP), EC 3.1.3.5, 3.1.3.89
   dUMP + H2O → Deoxyuridine + Phosphate  (periplasm)
   Genes: ECED1_0504 or ECED1_4780

100. 5'-nucleotidase (UMP), EC 3.1.3.5
   H2O + UMP → Phosphate + Uridine  (periplasm)
   Genes: ECED1_0504 or ECED1_4780

101. 5'-nucleotidase (dCMP), EC 3.1.3.5, 3.1.3.89
   dCMP + H2O → Deoxycytidine + Phosphate  (periplasm)
   Genes: ECED1_0504 or ECED1_4780

102. 5'-nucleotidase (CMP), EC 3.1.3.5, 3.1.3.91
   CMP + H2O → Cytidine + Phosphate  (cytosol)
   Genes: ECED1_3200

103. cytidine deaminase, EC 3.5.4.5
   Cytidine + H2O + H+ → Ammonium + Uridine  (cytosol)
   Genes: ECED1_2590

104. cytidine kinase (GTP), EC 2.7.1.213, 2.7.1.48
   Cytidine + GTP → CMP + GDP + H+  (cytosol)
   Genes: ECED1_2412

105. 5'-nucleotidase (CMP), EC 3.1.3.5, 3.1.3.91
   CMP + H2O → Cytidine + Phosphate  (periplasm)
   Genes: ECED1_0504 or ECED1_4780

106. 5'-nucleotidase (dTMP), EC 3.1.3.35, 3.1.3.5, 3.1.3.89
   dTMP + H2O → Phosphate + Thymidine  (periplasm)
   Genes: ECED1_0504 or ECED1_4780

107. 5'-nucleotidase (dAMP), EC 3.1.3.5, 3.1.3.89
   dAMP + H2O → Deoxyadenosine + Phosphate  (periplasm)
   Genes: ECED1_0504 or ECED1_4780

108. 5'-nucleotidase (AMP), EC 3.1.3.5
   AMP + H2O → Adenosine + Phosphate  (cytosol)
   Genes: ECED1_3200

109. Adenosine deaminase, EC 3.5.4.4
   Adenosine + H2O + H+ → Inosine + Ammonium  (cytosol)
   Genes: ECED1_1823

110. adenosine kinase, EC 2.7.1.20, 2.7.1.74
   Adenosine + ATP → ADP + AMP + H+  (cytosol)
   Genes: ECED1_0497

111. 5'-nucleotidase (AMP), EC 3.1.3.5
   AMP + H2O → Adenosine + Phosphate  (periplasm)
   Genes: ECED1_0504 or ECED1_4780

112. 5'-nucleotidase (dGMP), EC 3.1.3.5, 3.1.3.89
   dGMP + H2O → Deoxyguanosine + Phosphate  (periplasm)
   Genes: ECED1_0504 or ECED1_4780

113. 5'-nucleotidase (GMP), EC 3.1.3.5
   GMP + H2O → Guanosine + Phosphate  (periplasm)
   Genes: ECED1_0504 or ECED1_4780

114. nucleoside-triphosphatase (GTP), EC 3.6.1.15, 3.6.1.5, 3.6.5.1
   GTP + H2O → GDP + H+ + Phosphate  (cytosol)
   Genes: ECED1_4948

115. nucleoside-triphosphatase (GTP) (periplasm), EC 3.6.1.15, 3.6.1.5, 3.6.5.1
   GTP + H2O → GDP + H+ + Phosphate  (periplasm)
   Genes: ECED1_1064

116. Nucleoside triphosphate pyrophosphorylase (gtp), EC 3.6.1.-, 3.6.1.8, 3.6.1.9
   GTP + H2O → GMP + H+ + Diphosphate  (cytosol)
   Genes: ECED1_0100 or ECED1_3234

117. Nucleoside triphosphate pyrophosphorylase (atp), EC 3.6.1.8, 3.6.1.9
   ATP + H2O → AMP + H+ + Diphosphate  (cytosol)
   Genes: ECED1_3234

118. Nucleoside triphosphate tripolyhydrolase
   GTP + H2O → Guanosine + Inorganic triphosphate  (cytosol)
   Genes: ECED1_0167

119. ribonucleoside-diphosphate reductase (ADP), EC 1.17.4.1
   ADP + Reduced thioredoxin → dADP + H2O + Oxidized thioredoxin  (cytosol)
   Genes: ((ECED1_2700 and ECED1_2701) and ECED1_3014) or ((ECED1_2700 and ECED1_2701) and ECED1_4466)

120. deoxyadenylate kinase, EC 2.7.4.11, 2.7.4.13, 2.7.4.3
   ATP + dAMP ⇌ ADP + dADP  (cytosol)
   Genes: ECED1_0497

121. nucleoside-diphosphate kinase (ATP:dADP), EC 2.7.4.6
   ATP + dADP ⇌ ADP + dATP  (cytosol)
   Genes: ECED1_0497 or ECED1_2949

122. dATP amine hydrolysis (spontaneous)
   dATP + H2O + H+ → dITP + Ammonium  (cytosol)
   Genes: none (spontaneous)

123. nucleoside-triphosphatase (dITP)
   dITP + H2O → dIDP + H+ + Phosphate  (cytosol)
   Genes: ECED1_5267

124. Nucleoside triphosphate pyrophosphorylase (ditp), EC 3.6.1.-, 3.6.1.66
   dITP + H2O → dIMP + H+ + Diphosphate  (cytosol)
   Genes: ECED1_3417

125. 5'-nucleotidase (dIMP)
   dIMP + H2O → Deoxyinosine + Phosphate  (cytosol)
   Genes: ECED1_2755 or ECED1_3200

126. Nucleoside triphosphate pyrophosphorylase (datp), EC 3.6.1.19, 3.6.1.9
   dATP + H2O → dAMP + H+ + Diphosphate  (cytosol)
   Genes: ECED1_3234 or ECED1_2070

127. 5'-nucleotidase (dAMP), EC 3.1.3.5, 3.1.3.89
   dAMP + H2O → Deoxyadenosine + Phosphate  (cytosol)
   Genes: ECED1_2755 or ECED1_3200

128. Deoxyadenosine deaminase, EC 3.5.4.4
   Deoxyadenosine + H2O + H+ → Deoxyinosine + Ammonium  (cytosol)
   Genes: ECED1_1823

129. ribonucleoside-diphosphate reductase (ADP) (glutaredoxin)
   ADP + glutaredoxin (reduced) → dADP + glutaredoxin (oxidized) + H2O  (cytosol)
   Genes: (ECED1_1208 and (ECED1_3130 and ECED1_3131)) or (ECED1_4296 and (ECED1_3130 and ECED1_3131)) or (ECED1_1853 and (ECED1_3130 and ECED1_3131)) or (ECED1_0813 and (ECED1_3130 and ECED1_3131))

130. ribonucleoside-diphosphate reductase (GDP), EC 1.17.4.1
   GDP + Reduced thioredoxin → dGDP + H2O + Oxidized thioredoxin  (cytosol)
   Genes: ((ECED1_2700 and ECED1_2701) and ECED1_4466) or ((ECED1_2700 and ECED1_2701) and ECED1_3014)

131. deoxyguanylate kinase (dGMP:ATP), EC 2.7.4.12, 2.7.4.13, 2.7.4.8
   ATP + dGMP ⇌ ADP + dGDP  (cytosol)
   Genes: ECED1_4332

132. nucleoside-diphosphate kinase (ATP:dGDP), EC 2.7.4.6
   ATP + dGDP ⇌ ADP + dGTP  (cytosol)
   Genes: ECED1_0497 or ECED1_2949

133. Nucleoside triphosphate pyrophosphorylase (dgtp), EC 3.6.1.-, 3.6.1.19, 3.6.1.9
   dGTP + H2O → dGMP + H+ + Diphosphate  (cytosol)
   Genes: ECED1_0100 or ECED1_3234

134. 5'-nucleotidase (dGMP), EC 3.1.3.5, 3.1.3.89
   dGMP + H2O → Deoxyguanosine + Phosphate  (cytosol)
   Genes: ECED1_2755 or ECED1_3200

135. Nucleoside triphosphate tripolyhydrolase, EC 3.1.5.1
   dGTP + H2O → Deoxyguanosine + Inorganic triphosphate  (cytosol)
   Genes: ECED1_0167

136. ribonucleoside-diphosphate reductase (GDP) (glutaredoxin)
   GDP + glutaredoxin (reduced) → dGDP + glutaredoxin (oxidized) + H2O  (cytosol)
   Genes: (ECED1_0813 and (ECED1_3130 and ECED1_3131)) or (ECED1_4296 and (ECED1_3130 and ECED1_3131)) or (ECED1_1208 and (ECED1_3130 and ECED1_3131)) or (ECED1_1853 and (ECED1_3130 and ECED1_3131))

137. ribonucleoside-diphosphate reductase (UDP), EC 1.17.4.1
   Reduced thioredoxin + UDP → dUDP + H2O + Oxidized thioredoxin  (cytosol)
   Genes: ((ECED1_2700 and ECED1_2701) and ECED1_4466) or ((ECED1_2700 and ECED1_2701) and ECED1_3014)

138. ribonucleoside-diphosphate reductase (UDP) (glutaredoxin)
   glutaredoxin (reduced) + UDP → dUDP + glutaredoxin (oxidized) + H2O  (cytosol)
   Genes: (ECED1_0813 and (ECED1_3130 and ECED1_3131)) or (ECED1_1208 and (ECED1_3130 and ECED1_3131)) or (ECED1_4296 and (ECED1_3130 and ECED1_3131)) or (ECED1_1853 and (ECED1_3130 and ECED1_3131))

139. ribonucleoside-triphosphate reductase (ATP) (flavodoxin)
   ATP + 2 Flavodoxin reduced + 2 H+ → dATP + 2 flavodoxin semi oxidized + H2O  (cytosol)
   Genes: (ECED1_0666 and ECED1_4626 and ECED1_5093 and ECED1_5092) or (ECED1_3354 and ECED1_4626 and ECED1_5093 and ECED1_5092) or (ECED1_0666 and ECED1_5093) or (ECED1_3354 and ECED1_5093)

140. ribonucleoside-triphosphate reductase (GTP) (flavodoxin)
   2 Flavodoxin reduced + GTP + 2 H+ → dGTP + 2 flavodoxin semi oxidized + H2O  (cytosol)
   Genes: (ECED1_0666 and ECED1_4626 and ECED1_5093 and ECED1_5092) or (ECED1_3354 and ECED1_4626 and ECED1_5093 and ECED1_5092) or (ECED1_0666 and ECED1_5093) or (ECED1_3354 and ECED1_5093)

141. diguanylate cyclase
   2 GTP → cyclic diguanosine monophosphate + 2 Diphosphate  (cytosol)
   Genes: dgc6 or dgc1 or dgc7 or yedQ or dgc3 or dgc4 or dgc5

Genes: ECED1_5072, ECED1_1165, ECED1_1823, ECED1_4360, ECED1_0497, ECED1_4491, ECED1_4056, ECED1_3700, ECED1_0492, ECED1_2288, ECED1_0050, ECED1_3349, ECED1_0369, ECED1_2590, ECED1_2412, ECED1_0937, ECED1_2411, ECED1_4332, ECED1_1241, ECED1_2594, ECED1_2593, ECED1_1389, ECED1_5253, ECED1_5255, ECED1_4324, ECED1_2717, ECED1_0500, ECED1_3343, ECED1_0272, ECED1_0129, ECED1_3326, ECED1_3327, ECED1_3328, ECED1_0027, ECED1_1164, ECED1_1667, ECED1_2949, ECED1_0636, ECED1_2755, ECED1_3200, ECED1_5244, ECED1_0504, ECED1_4780, ECED1_4948, ECED1_5267, ECED1_1064, ECED1_0100, ECED1_3234, ECED1_3417, ECED1_1961, ECED1_2070, ECED1_0167, ECED1_1635, ECED1_1166, ECED1_2850, ECED1_4528, ECED1_1168, ECED1_1163, ECED1_2700, ECED1_2701, ECED1_3014, ECED1_4466, ECED1_1208, ECED1_3130, ECED1_3131, ECED1_4296, ECED1_1853, ECED1_0813, ECED1_0666, ECED1_4626, ECED1_5093, ECED1_5092, ECED1_3354, ECED1_3283, ECED1_0177, ECED1_2921, ECED1_1167, dgc6, dgc1, dgc7, yedQ, dgc3, dgc4, dgc5